Organism: Homo sapiens
Category: Metabolite Pathway / Metabolic

Summary:
A triglyceride (TG, triacylglycerol, TAG, or triacylglyceride) is an ester derived from glycerol and three fatty acids. Triglycerides are the main constituents of body fat in humans and other animals, as well as vegetable fat. They are also present in the blood to enable the bidirectional transference of adipose fat and blood glucose from the liver, and are a major component of human skin oils. (Wikipedia) De novo biosynthesis of triglycerides is also known as the phosphatidic acid pathway, and it is mainly associated with the liver and adipose tissue. All membrane-localized enzymes are coloured dark green in the image. First, dihydroxyacetone phosphate (or glycerone phosphate) from glycolysis is used by the cytosolic enzyme glycerol-3-phosphate dehydrogenase [NAD(+)] to synthesize sn-glycerol 3-phosphate. Second, the mitochondrial outer membrane enzyme glycerol-3-phosphate acyltransferase esterifies an acyl-group to the sn-1 position of sn-glycerol 3-phosphate to form 1-acyl-sn-glycerol 3-phosphate (lysophosphatidic acid or LPA). The next three steps are localized to the endoplasmic reticulum membrane. The enzyme 1-acyl-sn-glycerol-3-phosphate acyltransferase converts LPA into phosphatidic acid (1,2-diacyl-sn-glycerol 3-phosphate) by esterifying an acyl-group to the sn-2 position of the glycerol backbone. Next, magnesium-dependent phosphatidate phosphatase catalyzes the conversion of phosphatidic acid into diacylglycerol. Last, the enzyme diacylglycerol O-acyltransferase synthesizes triacylglycerol from diacylglycerol and a fatty acyl-CoA.

Proteins:
Glycerol-3-phosphate acyltransferase 1, mitochondrial (GPAM, Q9HCL2); Glycerol-3-phosphate dehydrogenase [NAD(+)], cytoplasmic (GPD1, P21695); 1-acyl-sn-glycerol-3-phosphate acyltransferase alpha (AGPAT1, Q99943); Diacylglycerol O-acyltransferase 1 (DGAT1, O75907); Phosphatidate phosphatase LPIN1 (LPIN1, Q14693)

Metabolites:
Coenzyme A; DG(15:0/18:3(9Z,12Z,15Z)/0:0); Dihydroxyacetone phosphate; Eicosadienoyl-CoA; Glycerol 3-phosphate; Hydrogen Ion; LPA(15:0/0:0); NAD; NADH; PA(15:0/18:3(9Z,12Z,15Z)); Pentadecanoyl-CoA; Phosphate; TG(15:0/18:3(9Z,12Z,15Z)/20:2(11Z,14Z)); Water; alpha-Linolenoyl-CoA

Reactions:
1. NADH + Dihydroxyacetone phosphate + Hydrogen Ion => NAD + Glycerol 3-phosphate; enzyme: Glycerol-3-phosphate dehydrogenase [NAD(+)], cytoplasmic (GPD1)
2. Pentadecanoyl-CoA + Glycerol 3-phosphate => Coenzyme A + LPA(15:0/0:0); enzyme: Glycerol-3-phosphate acyltransferase 1, mitochondrial (GPAM)
3. alpha-Linolenoyl-CoA + LPA(15:0/0:0) => Coenzyme A + PA(15:0/18:3(9Z,12Z,15Z)); enzyme: 1-acyl-sn-glycerol-3-phosphate acyltransferase alpha (AGPAT1)
4. Water + PA(15:0/18:3(9Z,12Z,15Z)) => DG(15:0/18:3(9Z,12Z,15Z)/0:0) + Phosphate; enzyme: Phosphatidate phosphatase LPIN1 (LPIN1)
5. Eicosadienoyl-CoA + DG(15:0/18:3(9Z,12Z,15Z)/0:0) => Coenzyme A + TG(15:0/18:3(9Z,12Z,15Z)/20:2(11Z,14Z)); enzyme: Diacylglycerol O-acyltransferase 1 (DGAT1)

Linked pathways:
Glycolysis via Dihydroxyacetone phosphate

References:
PMID 18238778, PMID 21873652, PMID 16214399, PMID 8944226, PMID 24549054, PMID 7772607, PMID 14702039, PMID 17974005

Pathway: De Novo Triacylglycerol Biosynthesis TG(15:0/18:3(9Z,12Z,15Z)/20:2(11Z,14Z)) (SMP0032639, PW033539)